One subsystem of AGORA2 Mycobacterium abscessus M154, a genome-scale metabolic model of Mycobacterium abscessus M154, version 2.01: 9 reactions and 26 genes.
Reactions are grouped by the subsystem they have in other AGORA2 strains.

- Acetyl-CoA + Butanoyl-CoA <-> 3-Oxohexanoyl-CoA + CoA in the cytoplasm. acetyl-CoA C-acyltransferase (butanoyl-CoA) (r) (EC 2.3.1.16), encoded by UUO_RS0118635 or UUO_RS0123365 or UUO_RS0112520 or UUO_RS0121530 or UUO_RS0117535 or UUO_RS0122475 or UUO_RS0118035 or UUO_RS0118700 or UUO_RS0113100 or UUO_RS0109320 or UUO_RS0111490 or UUO_RS0109320 or UUO_RS0113100 or UUO_RS0105760 or UUO_RS0111490 or UUO_RS0122475 or UUO_RS0112520 or UUO_RS0121530 or UUO_RS0116295 or UUO_RS0118035 or UUO_RS0122370.
- Acetyl-CoA + Hexanoyl-CoA (n-C6:0CoA) <-> 3-Oxooctanoyl-CoA + CoA in the cytoplasm. acetyl-CoA C-acyltransferase (hexanoyl-CoA) (r) (EC 2.3.1.16), encoded by UUO_RS0118635 or UUO_RS0109320 or UUO_RS0113100 or UUO_RS0111490 or UUO_RS0122475 or UUO_RS0117535 or UUO_RS0112520 or UUO_RS0121530 or UUO_RS0123365 or UUO_RS0118700 or UUO_RS0118035.
- Acetyl-CoA + Octanoyl-CoA (n-C8:0CoA) <-> 3-Oxodecanoyl-CoA + CoA in the cytoplasm. acetyl-CoA C-acyltransferase (octanoyl-CoA) (r) (EC 2.3.1.16), encoded by UUO_RS0118635 or UUO_RS0109320 or UUO_RS0113100 or UUO_RS0111490 or UUO_RS0122475 or UUO_RS0123365 or UUO_RS0112520 or UUO_RS0117535 or UUO_RS0121530 or UUO_RS0118700 or UUO_RS0118035.
- Acetyl-CoA + Decanoyl-CoA (n-C10:0CoA) <-> 3-Oxododecanoyl-CoA + CoA in the cytoplasm. acetyl-CoA C-acyltransferase (decanoyl-CoA) (r) (EC 2.3.1.16), encoded by UUO_RS0118635 or UUO_RS0122475 or UUO_RS0123365 or UUO_RS0112520 or UUO_RS0117535 or UUO_RS0121530 or UUO_RS0118700 or UUO_RS0118035 or UUO_RS0109320 or UUO_RS0113100 or UUO_RS0111490.
- Acetyl-CoA + Dodecanoyl-CoA (n-C12:0CoA) <-> 3-Oxotetradecanoyl-CoA + CoA in the cytoplasm. acetyl-CoA C-acyltransferase (dodecanoyl-CoA) (r) (EC 2.3.1.16), encoded by UUO_RS0118635 or UUO_RS0113100 or UUO_RS0109320 or UUO_RS0111490 or UUO_RS0123365 or UUO_RS0117535 or UUO_RS0112520 or UUO_RS0121530 or UUO_RS0122475 or UUO_RS0118035 or UUO_RS0118700.
- Acetyl-CoA + Tetradecanoyl-CoA (n-C14:0CoA) <-> 3-oxopalmitoyl-CoA(4-) + CoA in the cytoplasm. acetyl-CoA C-acyltransferase (tetradecanoyl-CoA) (r) (EC 2.3.1.16), encoded by UUO_RS0118635 or UUO_RS0111490 or UUO_RS0109320 or UUO_RS0113100 or UUO_RS0118700 or UUO_RS0118035 or UUO_RS0122475 or UUO_RS0112520 or UUO_RS0117535 or UUO_RS0121530 or UUO_RS0123365.
- Acetyl-CoA + ATP + Bicarbonate -> ADP + H+ + Malonyl-CoA + phosphate in the cytoplasm. Acetyl Coenzyme A Carboxylase (EC 6.4.1.2), encoded by UUO_RS0111920.
- acyl carrier protein + Malonyl-CoA <-> CoA + Malonyl-[acyl-carrier protein] in the cytoplasm. Malonyl Coenzyme A-Acp Transacylase (EC 2.3.1.85), encoded by UUO_RS0101960 or UUO_RS0116255 or UUO_RS0117105 or UUO_RS0123295 or UUO_RS0116630.
- acyl carrier protein + Acetyl-CoA <-> Acetyl-ACP + CoA in the cytoplasm. Acetyl Coenzyme A Acp Transacylase (EC 2.3.1.38), encoded by (UUO_RS0123305 or UUO_RS0116235 or UUO_RS0116225 or UUO_RS0119835) and (UUO_RS0116875 or UUO_RS0121800).

Genes: UUO_RS0118635, UUO_RS0123365, UUO_RS0112520, UUO_RS0121530, UUO_RS0117535, UUO_RS0122475, UUO_RS0118035, UUO_RS0118700, UUO_RS0113100, UUO_RS0109320, UUO_RS0111490, UUO_RS0105760, UUO_RS0116295, UUO_RS0122370, UUO_RS0111920, UUO_RS0123305, UUO_RS0116235, UUO_RS0116225, UUO_RS0119835, UUO_RS0116875, UUO_RS0121800, UUO_RS0101960, UUO_RS0116255, UUO_RS0117105, UUO_RS0123295, UUO_RS0116630

Subsystem: Fatty acid oxidation